One subsystem of EMBL GEMs Streptomyces gilvigriseus MUSC 26, a genome-scale metabolic model of Streptomyces gilvigriseus MUSC 26: 9 reactions and 15 genes.
The model file names no subsystems; reactions are grouped by the subsystem or pathway that their identifiers have in BiGG, VMH, KEGG or MetaCyc, so a group may be only a fragment of its pathway.

1. D-serine dehydrogenase
   NADP+ + D-Serine <=> 2-Aminomalonate semialdehyde + H+ + NADPH  (cytosol)
   Genes: WP_071656967.1

2. L-serine dehydrogenase, EC 1.1.1.276
   NADP+ + L-Serine <=> 2-Aminomalonate semialdehyde + H+ + NADPH  (cytosol)
   Genes: WP_071656592.1 or WP_071656967.1

3. Phosphoglycerate dehydrogenase, EC 1.1.1.95
   3-Phospho-D-glycerate + NAD+ => 3-Phosphohydroxypyruvate + H+ + NADH  (cytosol)
   Genes: WP_071655466.1 or WP_071657856.1 or WP_071658174.1 or WP_071658318.1 or WP_079170204.1

4. Phosphoserine transaminase, EC 2.6.1.52
   3-Phosphohydroxypyruvate + L-Glutamate => 2-Oxoglutarate + O-Phospho-L-serine  (cytosol)
   Genes: WP_071655255.1

5. Phosphoserine phosphatase (L-serine), EC 3.1.3.3
   H2O + O-Phospho-L-serine => Phosphate + L-Serine  (cytosol)
   Genes: WP_071655038.1 or WP_079170607.1

6. Glycine hydroxymethyltransferase, reversible, EC 2.1.2.1
   L-Serine + 5,6,7,8-Tetrahydrofolate <=> Glycine + H2O + 5,10-Methylenetetrahydrofolate  (cytosol)
   Genes: WP_071657284.1

7. Glycine C-acetyltransferase, EC 2.3.1.37
   Acetyl-CoA + Glycine <=> L-2-Amino-3-oxobutanoate + CoA  (cytosol)
   Genes: WP_071655371.1

8. L-serine deaminase, EC 4.3.1.19
   L-Serine => Ammonium + Pyruvate  (cytosol)
   Genes: WP_071657283.1 or WP_079169951.1

9. L-threonine dehydrogenase, EC 1.1.1.103
   NAD+ + L-Threonine => L-2-Amino-3-oxobutanoate + H+ + NADH  (cytosol)
   Genes: WP_071655372.1

Subsystem: Glycine and Serine Metabolism